Biosynthesis of amino acids - Microbacterium proteolyticum
KEGG pathway mprl01230
Organism: Microbacterium proteolyticum (Prokaryotes > Bacteria > Actinomycetota > Microbacterium)
Derived from the reference map by orthology, which does not show that the pathway is active here.
Only part of this genome's gene assignments is listed here.
Class: Pathway map

Valine/isoleucine biosynthesis, pyruvate => valine / 2-oxobutanoate => isoleucine (module M00019, complete in this genome):
(1) Pyruvate => (S)-2-Acetolactate. (S)-2-Acetolactate + CO2 <=> 2 Pyruvate (R00226, EC 2.2.1.6). Catalysed by acetolactate synthase I/III small subunit: ilvN (AB0870_09670).
(2) (S)-2-Acetolactate <=> 3-Hydroxy-3-methyl-2-oxobutanoic acid (R05071, EC 1.1.1.86). Catalysed by ketol-acid reductoisomerase: ilvC (AB0870_09665).
(3) 3-Hydroxy-3-methyl-2-oxobutanoic acid => (R)-2,3-Dihydroxy-3-methylbutanoate. (R)-2,3-Dihydroxy-3-methylbutanoate + NADP+ <=> 3-Hydroxy-3-methyl-2-oxobutanoic acid + NADPH + H+ (R04440, EC 1.1.1.86). Catalysed by ketol-acid reductoisomerase: ilvC.
  Alternative to steps 2-3: (S)-2-Acetolactate => (R)-2,3-Dihydroxy-3-methylbutanoate. (R)-2,3-Dihydroxy-3-methylbutanoate + NADP+ <=> (S)-2-Acetolactate + NADPH + H+ (R04439, EC 1.1.1.86). Catalysed by ketol-acid reductoisomerase: ilvC.
(4) (R)-2,3-Dihydroxy-3-methylbutanoate => 3-Methyl-2-oxobutanoic acid. (R)-2,3-Dihydroxy-3-methylbutanoate <=> 3-Methyl-2-oxobutanoic acid + H2O (R04441, EC 4.2.1.9). Catalysed by dihydroxy-acid dehydratase: ilvD (AB0870_09680).
(5) 3-Methyl-2-oxobutanoic acid <=> L-Valine. Reaction R01214.
(6) New starting compound: 2-Oxobutanoate => (S)-2-Aceto-2-hydroxybutanoate. Pyruvate + 2-Oxobutanoate <=> (S)-2-Aceto-2-hydroxybutanoate + CO2 (R08648, EC 2.2.1.6). Catalysed by acetolactate synthase I/III small subunit: ilvN.
(7) (S)-2-Aceto-2-hydroxybutanoate <=> (R)-3-Hydroxy-3-methyl-2-oxopentanoate (R05069, EC 1.1.1.86). Catalysed by ketol-acid reductoisomerase: ilvC.
(8) (R)-3-Hydroxy-3-methyl-2-oxopentanoate => (R)-2,3-Dihydroxy-3-methylpentanoate. (R)-2,3-Dihydroxy-3-methylpentanoate + NADP+ <=> (R)-3-Hydroxy-3-methyl-2-oxopentanoate + NADPH + H+ (R05068, EC 1.1.1.86). Catalysed by ketol-acid reductoisomerase: ilvC.
(9) (R)-2,3-Dihydroxy-3-methylpentanoate => (S)-3-Methyl-2-oxopentanoic acid. (R)-2,3-Dihydroxy-3-methylpentanoate <=> (S)-3-Methyl-2-oxopentanoic acid + H2O (R05070, EC 4.2.1.9). Catalysed by dihydroxy-acid dehydratase: ilvD.
(10) (S)-3-Methyl-2-oxopentanoic acid <=> L-Isoleucine. Reaction R02199.

Lysine biosynthesis, succinyl-DAP pathway, aspartate => lysine (module M00016, complete in this genome):
(1) L-Aspartate => 4-Phospho-L-aspartate. Reaction R00480.
(2) 4-Phospho-L-aspartate => L-Aspartate 4-semialdehyde. Reaction R02291.
(3) L-Aspartate 4-semialdehyde => (2S,4S)-4-Hydroxy-2,3,4,5-tetrahydrodipicolinate. Reaction R10147.
(4) (2S,4S)-4-Hydroxy-2,3,4,5-tetrahydrodipicolinate => 2,3,4,5-Tetrahydrodipicolinate. 2,3,4,5-Tetrahydrodipicolinate + NAD+ + H2O <=> (2S,4S)-4-Hydroxy-2,3,4,5-tetrahydrodipicolinate + NADH + H+ (R04198, EC 1.17.1.8). Catalysed by 4-hydroxy-tetrahydrodipicolinate reductase: dapB (AB0870_05335). Alternatively: 2,3,4,5-Tetrahydrodipicolinate + NADP+ + H2O <=> (2S,4S)-4-Hydroxy-2,3,4,5-tetrahydrodipicolinate + NADPH + H+ (R04199, EC 1.17.1.8). Catalysed by 4-hydroxy-tetrahydrodipicolinate reductase: dapB.
(5) 2,3,4,5-Tetrahydrodipicolinate => N-Succinyl-2-L-amino-6-oxoheptanedioate. Succinyl-CoA + 2,3,4,5-Tetrahydrodipicolinate + H2O <=> CoA + N-Succinyl-2-L-amino-6-oxoheptanedioate (R04365, EC 2.3.1.117). Catalysed by 2,3,4,5-tetrahydropyridine-2,6-dicarboxylate N-succinyltransferase: dapD (AB0870_10205).
(6) N-Succinyl-2-L-amino-6-oxoheptanedioate => N-Succinyl-LL-2,6-diaminoheptanedioate. N-Succinyl-LL-2,6-diaminoheptanedioate + 2-Oxoglutarate <=> N-Succinyl-2-L-amino-6-oxoheptanedioate + L-Glutamate (R04475, EC 2.6.1.17). Catalysed by acetylornithine/N-succinyldiaminopimelate aminotransferase: AB0870_05590.
(7) N-Succinyl-LL-2,6-diaminoheptanedioate => LL-2,6-Diaminoheptanedioate. N-Succinyl-LL-2,6-diaminoheptanedioate + H2O <=> Succinate + LL-2,6-Diaminoheptanedioate (R02734, EC 3.5.1.18). Catalysed by succinyl-diaminopimelate desuccinylase: dapE (AB0870_10200).
(8) LL-2,6-Diaminoheptanedioate <=> meso-2,6-Diaminoheptanedioate (R02735, EC 5.1.1.7). Catalysed by diaminopimelate epimerase: dapF (AB0870_05450).
(9) meso-2,6-Diaminoheptanedioate => L-Lysine. meso-2,6-Diaminoheptanedioate <=> L-Lysine + CO2 (R00451, EC 4.1.1.20). Catalysed by diaminopimelate decarboxylase: lysA (AB0870_04830).

Shikimate pathway, phosphoenolpyruvate + erythrose-4P => chorismate (module M00022, complete in this genome):
(1) Phosphoenolpyruvate + D-Erythrose 4-phosphate => 2-Dehydro-3-deoxy-D-arabino-heptonate 7-phosphate. Reaction R01826.
(2) 2-Dehydro-3-deoxy-D-arabino-heptonate 7-phosphate => 3-Dehydroquinate. 2-Dehydro-3-deoxy-D-arabino-heptonate 7-phosphate <=> 3-Dehydroquinate + Orthophosphate (R03083, EC 4.2.3.4). Catalysed by 3-dehydroquinate synthase: aroB (AB0870_07635).
(3) 3-Dehydroquinate => 3-Dehydroshikimate. Reaction R03084.
(4) 3-Dehydroshikimate => Shikimate. Reaction R02413.
(5) Shikimate => Shikimate 3-phosphate. ATP + Shikimate <=> ADP + Shikimate 3-phosphate (R02412, EC 2.7.1.71). Catalysed by shikimate kinase: AB0870_07640.
(6) Shikimate 3-phosphate => 5-O-(1-Carboxyvinyl)-3-phosphoshikimate. Phosphoenolpyruvate + Shikimate 3-phosphate <=> Orthophosphate + 5-O-(1-Carboxyvinyl)-3-phosphoshikimate (R03460, EC 2.5.1.19). Catalysed by 3-phosphoshikimate 1-carboxyvinyltransferase: aroA (AB0870_04490).
(7) 5-O-(1-Carboxyvinyl)-3-phosphoshikimate => Chorismate. 5-O-(1-Carboxyvinyl)-3-phosphoshikimate <=> Chorismate + Orthophosphate (R01714, EC 4.2.3.5). Catalysed by chorismate synthase: aroC (AB0870_07645).

Pentose phosphate pathway, non-oxidative phase, fructose-6P => ribose-5P (module M00007, complete in this genome):
(1) D-Fructose 6-phosphate + D-Glyceraldehyde 3-phosphate <=> D-Erythrose 4-phosphate + D-Xylulose 5-phosphate (R01067, EC 2.2.1.1). Catalysed by transketolase: tkt (AB0870_07005).
(2) D-Erythrose 4-phosphate + D-Fructose 6-phosphate <=> Sedoheptulose 7-phosphate + D-Glyceraldehyde 3-phosphate. Sedoheptulose 7-phosphate + D-Glyceraldehyde 3-phosphate <=> D-Erythrose 4-phosphate + D-Fructose 6-phosphate (R08575, EC 2.2.1.2). Catalysed by transaldolase: tal (AB0870_07000).
(3) Sedoheptulose 7-phosphate + D-Glyceraldehyde 3-phosphate <=> D-Ribose 5-phosphate + D-Xylulose 5-phosphate (R01641, EC 2.2.1.1). Catalysed by transketolase: tkt.
(4) D-Xylulose 5-phosphate <=> D-Ribulose 5-phosphate. Reaction R01529.
(5) D-Ribulose 5-phosphate <=> D-Ribose 5-phosphate. D-Ribose 5-phosphate <=> D-Ribulose 5-phosphate (R01056, EC 5.3.1.6). Catalysed by ribose 5-phosphate isomerase B: AB0870_14555.

Arginine biosynthesis, ornithine => arginine (module M00844, complete in this genome):
(1) Carbamoyl phosphate + L-Ornithine => L-Citrulline. Carbamoyl phosphate + L-Ornithine <=> Orthophosphate + L-Citrulline (R01398, EC 2.1.3.3). Catalysed by ornithine carbamoyltransferase: argF (AB0870_05595).
(2) L-Citrulline + L-Aspartate => N-(L-Arginino)succinate. ATP + L-Citrulline + L-Aspartate <=> AMP + Diphosphate + N-(L-Arginino)succinate (R01954, EC 6.3.4.5). Catalysed by argininosuccinate synthase: argG (AB0870_00310).
(3) N-(L-Arginino)succinate => L-Arginine + Fumarate. N-(L-Arginino)succinate <=> Fumarate + L-Arginine (R01086, EC 4.3.2.1). Catalysed by argininosuccinate lyase: argH (AB0870_05605).

Cysteine biosynthesis, serine => cysteine (module M00021, complete in this genome):
(1) L-Serine => O-Acetyl-L-serine. L-Serine + Acetyl-CoA <=> O-Acetyl-L-serine + CoA (R00586, EC 2.3.1.30). Catalysed by serine O-acetyltransferase: epsC (AB0870_04870).
(2) O-Acetyl-L-serine + Hydrogen sulfide => L-Cysteine. O-Acetyl-L-serine + Hydrogen sulfide <=> L-Cysteine + Acetate (R00897, EC 2.5.1.47). Catalysed by cysteine synthase: cysK (AB0870_04875).

Arginine biosynthesis, glutamate => acetylcitrulline => arginine (module M00845, partly present):
(1) L-Glutamate => N-Acetyl-L-glutamate. Reaction R00259.
(2) N-Acetyl-L-glutamate => N-Acetyl-L-glutamate 5-phosphate. ATP + N-Acetyl-L-glutamate <=> ADP + N-Acetyl-L-glutamate 5-phosphate (R02649, EC 2.7.2.8). Catalysed by acetylglutamate kinase: argB (AB0870_05585).
(3) N-Acetyl-L-glutamate 5-phosphate => N-Acetyl-L-glutamate 5-semialdehyde. N-Acetyl-L-glutamate 5-semialdehyde + Orthophosphate + NADP+ <=> N-Acetyl-L-glutamate 5-phosphate + NADPH + H+ (R03443, EC 1.2.1.38). Catalysed by N-acetyl-gamma-glutamyl-phosphate reductase: argC (AB0870_05575).
(4) N-Acetyl-L-glutamate 5-semialdehyde => N-Acetylornithine. N-Acetylornithine + 2-Oxoglutarate <=> N-Acetyl-L-glutamate 5-semialdehyde + L-Glutamate (R02283, EC 2.6.1.11). Catalysed by acetylornithine/N-succinyldiaminopimelate aminotransferase: AB0870_05590.
(5) N-Acetylornithine + Carbamoyl phosphate => N-Acetyl-L-citrulline. Reaction R07245.
(6) N-Acetyl-L-citrulline => L-Citrulline. Reaction R09107.
(7) L-Citrulline + L-Aspartate => N-(L-Arginino)succinate. Reaction R01954 (argG), as in step 2 of module M00844.
(8) N-(L-Arginino)succinate => L-Arginine + Fumarate. Reaction R01086 (argH), as in step 3 of module M00844.

Serine biosynthesis, glycerate-3P => serine (module M00020, partly present):
(1) 3-Phospho-D-glycerate <=> 3-Phosphonooxypyruvate. Reaction R01513.
(2) 3-Phosphonooxypyruvate <=> O-Phospho-L-serine. O-Phospho-L-serine + 2-Oxoglutarate <=> 3-Phosphonooxypyruvate + L-Glutamate (R04173, EC 2.6.1.52). Catalysed by phosphoserine aminotransferase: serC (AB0870_11470).
(3) O-Phospho-L-serine => L-Serine. O-Phospho-L-serine + H2O <=> L-Serine + Orthophosphate (R00582, EC 3.1.3.3). Catalysed by phosphoserine phosphatase: serB (AB0870_07115).

Proline biosynthesis, glutamate => proline (module M00015, partly present):
(1) L-Glutamate => L-Glutamyl 5-phosphate. ATP + L-Glutamate <=> ADP + L-Glutamyl 5-phosphate (R00239, EC 2.7.2.11). Catalysed by glutamate 5-kinase: proB (AB0870_08855).
(2) L-Glutamyl 5-phosphate => L-Glutamate 5-semialdehyde. Reaction R03313.
(3) L-Glutamate 5-semialdehyde => (S)-1-Pyrroline-5-carboxylate. L-Glutamate 5-semialdehyde <=> (S)-1-Pyrroline-5-carboxylate + H2O (R03314). Non-enzymatic.
(4) (S)-1-Pyrroline-5-carboxylate => L-Proline. L-Proline + NADP+ <=> (S)-1-Pyrroline-5-carboxylate + NADPH + H+ (R01251, EC 1.5.1.2). Catalysed by pyrroline-5-carboxylate reductase: proC (AB0870_14155).

Further reactions:
  L-Homoserine => O-Phospho-L-homoserine. ATP + L-Homoserine <=> ADP + O-Phospho-L-homoserine (R01771, EC 2.7.1.39). Catalysed by homoserine kinase: thrB (AB0870_04845).
  D-Glyceraldehyde 3-phosphate <=> 3-Phospho-D-glyceroyl phosphate. D-Glyceraldehyde 3-phosphate + Orthophosphate + NAD+ <=> 3-Phospho-D-glyceroyl phosphate + NADH + H+ (R01061, EC 1.2.1.12). Catalysed by glyceraldehyde 3-phosphate dehydrogenase (phosphorylating): gap (AB0870_06920).
  2-Phospho-D-glycerate <=> Phosphoenolpyruvate. 2-Phospho-D-glycerate <=> Phosphoenolpyruvate + H2O (R00658, EC 4.2.1.11). Catalysed by enolase 1/2/3: eno (AB0870_10635).
  Phosphoenolpyruvate => Pyruvate. ATP + Pyruvate <=> ADP + Phosphoenolpyruvate (R00200, EC 2.7.1.40). Catalysed by pyruvate kinase: pyk (AB0870_07455).
  L-Threonine => 2-Oxobutanoate. L-Threonine <=> 2-Oxobutanoate + Ammonia (R00996, EC 4.3.1.19). Catalysed by threonine dehydratase: ilvA (AB0870_10590).
  L-Methionine => S-Adenosyl-L-methionine. Orthophosphate + Diphosphate + S-Adenosyl-L-methionine <=> ATP + L-Methionine + H2O (R00177, EC 2.5.1.6). Catalysed by S-adenosylmethionine synthetase: metK (AB0870_07540).
  Indoleglycerol phosphate => L-Tryptophan. L-Serine + Indoleglycerol phosphate <=> L-Tryptophan + D-Glyceraldehyde 3-phosphate + H2O (R02722, EC 4.2.1.20). Catalysed by tryptophan synthase alpha chain: trpA (AB0870_07475).
  O-Phospho-L-homoserine => L-Threonine. O-Phospho-L-homoserine + H2O <=> L-Threonine + Orthophosphate (R01466, EC 4.2.3.1). Catalysed by threonine synthase: thrC (AB0870_04840).
  (R)-2-Methylmalate => 2-Methylmaleate. (R)-2-Methylmalate <=> 2-Methylmaleate + H2O (R03896, EC 4.2.1.35). Catalysed by 3-isopropylmalate/(R)-2-methylmalate dehydratase large subunit: leuC (AB0870_09495); 3-isopropylmalate/(R)-2-methylmalate dehydratase small subunit: leuD (AB0870_09490).
  2-Methylmaleate => D-erythro-3-Methylmalate. 2-Methylmaleate + H2O <=> D-erythro-3-Methylmalate (R03898, EC 4.2.1.35). Catalysed by 3-isopropylmalate/(R)-2-methylmalate dehydratase large subunit: leuC; 3-isopropylmalate/(R)-2-methylmalate dehydratase small subunit: leuD.
  Prephenate => Phenylpyruvate. Prephenate <=> Phenylpyruvate + H2O + CO2 (R01373, EC 4.2.1.51). Catalysed by prephenate dehydratase: pheA (AB0870_15150).
  L-Arogenate => L-Phenylalanine. L-Arogenate <=> L-Phenylalanine + H2O + CO2 (R00691, EC 4.2.1.51). Catalysed by prephenate dehydratase: pheA.
  5-Phospho-alpha-D-ribose 1-diphosphate => 1-(5-Phospho-D-ribosyl)-ATP. 1-(5-Phospho-D-ribosyl)-ATP + Diphosphate <=> ATP + 5-Phospho-alpha-D-ribose 1-diphosphate (R01071, EC 2.4.2.17). Catalysed by ATP phosphoribosyltransferase: hisG (AB0870_07510).
  Phosphoribosyl-AMP => 5-(5-Phospho-D-ribosylaminoformimino)-1-(5-phosphoribosyl)-imidazole-4-carboxamide. Phosphoribosyl-AMP + H2O <=> 5-(5-Phospho-D-ribosylaminoformimino)-1-(5-phosphoribosyl)-imidazole-4-carboxamide (R04037, EC 3.5.4.19). Catalysed by phosphoribosyl-AMP cyclohydrolase: hisI (AB0870_07500).
  N-(5'-Phospho-D-1'-ribulosylformimino)-5-amino-1-(5''-phospho-D-ribosyl)-4-imidazolecarboxamide => D-erythro-1-(Imidazol-4-yl)glycerol 3-phosphate. N-(5'-Phospho-D-1'-ribulosylformimino)-5-amino-1-(5''-phospho-D-ribosyl)-4-imidazolecarboxamide + L-Glutamine <=> D-erythro-1-(Imidazol-4-yl)glycerol 3-phosphate + 1-(5'-Phosphoribosyl)-5-amino-4-imidazolecarboxamide + L-Glutamate (R04558, EC 4.3.2.10). Catalysed by imidazole glycerol-phosphate synthase subunit HisF: hisF (AB0870_07505); imidazole glycerol-phosphate synthase subunit HisH: hisH (AB0870_05495).
  3-Methyl-2-oxobutanoic acid => alpha-Isopropylmalate. alpha-Isopropylmalate + CoA <=> Acetyl-CoA + 3-Methyl-2-oxobutanoic acid + H2O (R01213, EC 2.3.3.13). Catalysed by 2-isopropylmalate synthase: leuA (AB0870_08675).
  alpha-Isopropylmalate => (2R,3S)-3-Isopropylmalate. (2R,3S)-3-Isopropylmalate <=> alpha-Isopropylmalate (R10170, EC 4.2.1.33). Catalysed by 3-isopropylmalate/(R)-2-methylmalate dehydratase large subunit: leuC; 3-isopropylmalate/(R)-2-methylmalate dehydratase small subunit: leuD.
  L-Glutamine => L-Glutamate. 2 L-Glutamate + NADP+ <=> L-Glutamine + 2-Oxoglutarate + NADPH + H+ (R00114, EC 1.4.1.13). Catalysed by glutamate synthase (NADPH) large chain: gltB (AB0870_07465).
  Glycine <=> L-Serine. 5,10-Methylenetetrahydrofolate + Glycine + H2O <=> Tetrahydrofolate + L-Serine (R00945, EC 2.1.2.1). Catalysed by glycine hydroxymethyltransferase: glyA (AB0870_03820).
  L-Serine => Pyruvate. L-Serine <=> Pyruvate + Ammonia (R00220, EC 4.3.1.19). Catalysed by threonine dehydratase: ilvA.
  (S)-1-Pyrroline-5-carboxylate => L-Proline. L-Proline + NAD+ <=> (S)-1-Pyrroline-5-carboxylate + NADH + H+ (R01248, EC 1.5.1.2). Catalysed by pyrroline-5-carboxylate reductase: proC.
  O-Phospho-L-serine => L-Cysteine. O-Phospho-L-serine + Hydrogen sulfide <=> L-Cysteine + Orthophosphate (R07274, EC 2.5.1.47). Catalysed by cysteine synthase: cysK.
  L-Histidinol => L-Histidine. L-Histidinol + 2 NAD+ + H2O <=> L-Histidine + 2 NADH + 2 H+ (R01158, EC 1.1.1.23). Catalysed by histidinol dehydrogenase: hisD (AB0870_06430).

Modules complete in this genome:
  Valine/isoleucine biosynthesis, pyruvate => valine / 2-oxobutanoate => isoleucine (M00019)
  Cysteine biosynthesis, serine => cysteine (M00021)
  Shikimate pathway, phosphoenolpyruvate + erythrose-4P => chorismate (M00022)
  Histidine biosynthesis, PRPP => histidine (M00026)
  Glycolysis, core module involving three-carbon compounds (M00002)
  Pentose phosphate pathway, non-oxidative phase, fructose-6P => ribose-5P (M00007)
  Lysine biosynthesis, succinyl-DAP pathway, aspartate => lysine (M00016)
  Isoleucine biosynthesis, threonine => 2-oxobutanoate => isoleucine (M00570)
  Leucine biosynthesis, 2-oxoisovalerate => 2-oxoisocaproate (M00432)
  Arginine biosynthesis, ornithine => arginine (M00844)
